Cardiolipin Biosynthesis CL(15:0/16:0/i-16:0/a-25:0) (SMP0204831)

Organism: Homo sapiens
Category: Metabolite Pathway / Metabolic

Description
Cardiolipin (CL) is an important component of the inner mitochondrial membrane where it constitutes about 20% of the total lipid composition. It is essential for the optimal function of numerous enzymes that are involved in mitochondrial energy metabolism (Wikipedia). Cardiolipin biosynthesis occurs mainly in the mitochondria, but there also exists an alternative synthesis route for CDP-diacylglycerol that takes place in the endoplasmic reticulum. This second route may supplement this pathway. All membrane-localized enzymes are coloured dark green in the image. First, dihydroxyacetone phosphate (or glycerone phosphate) from glycolysis is used by the cytosolic enzyme glycerol-3-phosphate dehydrogenase [NAD(+)] to synthesize sn-glycerol 3-phosphate. Second, the mitochondrial outer membrane enzyme glycerol-3-phosphate acyltransferase esterifies an acyl-group to the sn-1 position of sn-glycerol 3-phosphate to form 1-acyl-sn-glycerol 3-phosphate (lysophosphatidic acid or LPA). Third, the enzyme 1-acyl-sn-glycerol-3-phosphate acyltransferase converts LPA into phosphatidic acid (PA or 1,2-diacyl-sn-glycerol 3-phosphate) by esterifying an acyl-group to the sn-2 position of the glycerol backbone. PA is then transferred to the inner mitochondrial membrane to continue cardiolipin synthesis. Fourth, magnesium-dependent phosphatidate cytidylyltransferase catalyzes the conversion of PA into CDP-diacylglycerol. Fifth, CDP-diacylglycerol--glycerol-3-phosphate 3-phosphatidyltransferase synthesizes phosphatidylglycerophosphate (PGP). Sixth, phosphatidylglycerophosphatase and protein-tyrosine phosphatase dephosphorylates PGP to form phosphatidylglycerol (PG). Last, cardiolipin synthase catalyzes the synthesis of cardiolipin by transferring a phosphatidyl group from a second CDP-diacylglycerol to PG. It requires a divalent metal cation cofactor.

Reactions among these elements
1. Dihydroxyacetone phosphate + NADH => Glycerol 3-phosphate + NAD; catalyst: Glycerol-3-phosphate dehydrogenase [NAD(+)], cytoplasmic (GPD1)
2. CDP-DG(15:0/16:0) + Glycerol 3-phosphate => PGP(15:0/16:0) + Cytidine monophosphate; catalyst: CDP-diacylglycerol--glycerol-3-phosphate 3-phosphatidyltransferase, mitochondrial
3. Pentadecanoyl-CoA + Glycerol 3-phosphate => Coenzyme A + LysoPA(15:0/0:0); catalyst: Glycerol-3-phosphate acyltransferase (GPAM), glycerol-3-phosphate acyltransferase

Proteins
Glycerol-3-phosphate dehydrogenase [NAD(+)], cytoplasmic (GPD1, P21695); 1-Acyl-sn-glycerol-3-phosphate acyltransferase epsilon (AGPAT5, Q9NUQ2); Phosphatidate cytidylyltransferase 2 (CDS2, O95674); CDP-diacylglycerol--glycerol-3-phosphate 3-phosphatidyltransferase, mitochondrial (PGS1, Q32NB8); Phosphatidylglycerophosphatase and protein-tyrosine phosphatase 1 (PTPMT1, Q8WUK0); Cardiolipin synthase (CRLS1, Q9UJA2); Glycerol-3-phosphate acyltransferase

Genes in the diagram
GPAM

Metabolites
CDP-DG(15:0/16:0); CDP-DG(i-16:0/a-25:0); Coenzyme A; Cytidine monophosphate; Cytidine triphosphate; Dihydroxyacetone phosphate; Glycerol 3-phosphate; Hydrogen Ion; LysoPA(15:0/0:0); NAD; NADH; PA(15:0/16:0); Pentadecanoyl-CoA; PG(16:0/16:0); PGP(15:0/16:0); Phosphate; Pyrophosphate; Water

References
PMID 16678169, PMID 21173190, PMID 22409430, PMID 18238778, PMID 16460752, PMID 24549054, PMID 7772607, PMID 14702039, PMID 17974005